Transport in Serratia marcescens subsp marcescens Db11
Subsystem of EMBL GEMs Serratia marcescens subsp marcescens Db11, a genome-scale metabolic model of Serratia marcescens subsp marcescens Db11. It holds 105 reactions and 166 genes.
The model file names no subsystems; reactions are grouped by the subsystem or pathway that their identifiers have in BiGG, VMH, KEGG or MetaCyc, so a group may be only a fragment of its pathway.

1. 2 Phosphoglycolate transport inout via proton symport
   H+ [extracellular space] + 2-Phosphoglycolate [extracellular space] ⇌ 2-Phosphoglycolate [cytosol] + H+ [cytosol]

2. 4-hydroxy-L-threonine transport
   4-Hydroxy-L-threonine [extracellular space] ⇌ 4-Hydroxy-L-threonine [periplasm]
   Genes: WP_025301734.1 or WP_025302292.1 or WP_025303175.1 or WP_025303634.1

3. N-Acetyl-D-glucosamine transport via PEP:Pyr PTS
   Phosphoenolpyruvate [cytosol] + N-Acetyl-D-glucosamine [extracellular space] → N-Acetyl-D-glucosamine 6-phosphate [cytosol] + Pyruvate [cytosol]
   Genes: ptsH [WP_004936458_1] and crr [WP_004936467_1] and WP_016928184.1 and WP_025303782.1

4. Adenosine transport in via proton symport
   Adenosine [extracellular space] + H+ [extracellular space] → Adenosine [cytosol] + H+ [cytosol]
   Genes: QRD25_RS17285 [WP_004936373_1] or WP_025302198.1 or WP_025304296.1 or WP_038630188.1

5. L-arabinose transport via proton symport
   L-Arabinose [extracellular space] + H+ [extracellular space] ⇌ L-Arabinose [cytosol] + H+ [cytosol]
   Genes: WP_025303419.1

6. L-aspartate transport via ABC system, EC 3.6.3.21
   ATP [cytosol] + H2O [cytosol] + L-Aspartate [extracellular space] → ADP [cytosol] + L-Aspartate [cytosol] + H+ [cytosol] + Phosphate [cytosol]
   Genes: WP_019454074.1 and WP_025301847.1 and WP_025301848.1 and WP_025301849.1

7. L aspartate reversible transport via proton symport
   L-Aspartate [extracellular space] + H+ [extracellular space] ⇌ L-Aspartate [cytosol] + H+ [cytosol]
   Genes: WP_025304956.1

8. Beta Alanine transport in via proton symport
   Beta-Alanine [extracellular space] + H+ [extracellular space] → Beta-Alanine [cytosol] + H+ [cytosol]
   Genes: WP_025303372.1

9. Cadminum transport out via antiport
   Cadmium [cytosol] + H+ [extracellular space] + Potassium [extracellular space] → H+ [cytosol] + Potassium [cytosol] + Cadmium [extracellular space]
   Genes: WP_025301914.1

10. Citrate transport via acetate antiport
   Acetate [cytosol] + Citrate [extracellular space] → Citrate [cytosol] + Acetate [extracellular space]
   Genes: WP_025303994.1

11. Cobalt (Co+2) transport via diffusion (extracellular to cytoplasm)
   Co2+ [cytosol] ⇌ Co2+ [extracellular space]
   Genes: WP_025302200.1

12. L-carnitine transport via ABC system
   ATP [cytosol] + H2O [cytosol] + L-Carnitine [extracellular space] → ADP [cytosol] + L-Carnitine [cytosol] + H+ [cytosol] + Phosphate [cytosol]

13. Cytosine transport in via proton symport
   Cytosine [extracellular space] + H+ [extracellular space] → Cytosine [cytosol] + H+ [cytosol]
   Genes: WP_025302198.1 or WP_025304267.1

14. Copper export via ATPase, EC 3.6.3.4
   ATP [cytosol] + Cu2+ [cytosol] + H2O [cytosol] → ADP [cytosol] + H+ [cytosol] + Phosphate [cytosol] + Cu2+ [extracellular space]
   Genes: WP_025302451.1

15. Cytidine transport in via proton symport
   Cytidine [extracellular space] + H+ [extracellular space] → Cytidine [cytosol] + H+ [cytosol]
   Genes: QRD25_RS17285 [WP_004936373_1] or WP_025304296.1 or WP_038630188.1

16. Diacetyl transport out via proton antiport
   H+ [extracellular space] + Diacetyl [cytosol] → H+ [cytosol] + Diacetyl [extracellular space]

17. D-alanine transport via proton symport
   D-Alanine [extracellular space] + H+ [extracellular space] ⇌ D-Alanine [cytosol] + H+ [cytosol]
   Genes: WP_025302335.1 or WP_025302876.1

18. Dodecanoate transport via proton symport
   Dodecanoate (n-C12:0) [periplasm] + H+ [periplasm] → Dodecanoate (n-C12:0) [cytosol] + H+ [cytosol]
   Genes: WP_025303732.1

19. D-serine transport via proton symport
   H+ [extracellular space] + D-Serine [extracellular space] ⇌ H+ [cytosol] + D-Serine [cytosol]
   Genes: WP_025302335.1 or WP_025302876.1

20. Iron (II) transport via ABC system
   ATP [cytosol] + H2O [cytosol] + Fe2+ [extracellular space] → ADP [cytosol] + Fe2+ [cytosol] + H+ [cytosol] + Phosphate [cytosol]
   Genes: WP_025304554.1 or (WP_025302175.1 and WP_025304583.1)

21. Iron (III) transport via ABC system, EC 3.6.3.30
   ATP [cytosol] + H2O [cytosol] + Fe3+ [extracellular space] → ADP [cytosol] + Fe3+ [cytosol] + H+ [cytosol] + Phosphate [cytosol]
   Genes: (WP_025302175.1 and WP_025304583.1) or (WP_025301980.1 and WP_025301981.1 and WP_025301982.1) or (WP_025301980.1 and WP_025301981.1 and WP_025302134.1) or (WP_025301980.1 and WP_025301981.1 and WP_025303466.1) or (WP_025301980.1 and WP_025301982.1 and WP_025302634.1) or (WP_025301980.1 and WP_025302134.1 and WP_025302634.1) or (WP_025301980.1 and WP_025302634.1 and WP_025303466.1)

22. Ferric iron uptake, plasma membrane
   Fe3+ [extracellular space] → Fe3+ [cytosol]
   Genes: WP_025303233.1

23. D-fructose transport via PEP:Pyr PTS
   Phosphoenolpyruvate [cytosol] + D-Fructose [extracellular space] → D-Fructose 1-phosphate [cytosol] + Pyruvate [cytosol]
   Genes: WP_004937036.1 or (ptsH [WP_004936458_1] and WP_025303541.1 and WP_025303543.1 and WP_025303782.1)

24. Fumarate reversible transport via symport
   Fumarate [extracellular space] + H+ [extracellular space] ⇌ Fumarate [cytosol] + H+ [cytosol]
   Genes: WP_025301557.1

25. D-galactose transport via ABC system, EC 3.6.3.17
   ATP [cytosol] + H2O [cytosol] + D-Galactose [extracellular space] → ADP [cytosol] + D-Galactose [cytosol] + H+ [cytosol] + Phosphate [cytosol]
   Genes: WP_025303066.1 or (mglC [WP_004938953_1] and mglA [WP_004938959_1] and WP_025302149.1)

26. D-galactonate transport via proton symport, reversible
   D-Galactonate [extracellular space] + H+ [extracellular space] ⇌ D-Galactonate [cytosol] + H+ [cytosol]
   Genes: WP_025304205.1

27. D galactose transport in via proton symport
   D-Galactose [extracellular space] + H+ [extracellular space] → D-Galactose [cytosol] + H+ [cytosol]
   Genes: WP_025301814.1 or WP_025303419.1

28. D-galacturonate transport via proton symport, reversible
   D-Galacturonate [extracellular space] + H+ [extracellular space] ⇌ D-Galacturonate [cytosol] + H+ [cytosol]
   Genes: WP_025303869.1 or WP_025304199.1 or WP_025304349.1

29. D-glucosamine transport via PEP:Pyr PTS
   Phosphoenolpyruvate [cytosol] + D-Glucosamine [extracellular space] → D-Glucosamine 6-phosphate [cytosol] + Pyruvate [cytosol]
   Genes: ptsH [WP_004936458_1] and QRD25_RS13780 [WP_015378156_1] and QRD25_RS13785 [WP_015378157_1] and WP_025303159.1 and WP_025303782.1

30. D-gluconate transport via proton symport, reversible
   D-Gluconate [extracellular space] + H+ [extracellular space] ⇌ D-Gluconate [cytosol] + H+ [cytosol]
   Genes: gntT [WP_016930400_1] or WP_025301795.1 or WP_025302093.1

31. D-glucose transport via PEP:Pyr PTS
   Phosphoenolpyruvate [cytosol] + D-Glucose [extracellular space] → D-Glucose 6-phosphate [cytosol] + Pyruvate [cytosol]
   Genes: (ptsH [WP_004936458_1] and crr [WP_004936467_1] and WP_016928184.1 and WP_025303782.1) or (ptsH [WP_004936458_1] and crr [WP_004936467_1] and WP_025302694.1 and WP_025303782.1) or (ptsH [WP_004936458_1] and QRD25_RS13780 [WP_015378156_1] and QRD25_RS13785 [WP_015378157_1] and WP_025303159.1 and WP_025303782.1)

32. D-glucuronate transport via proton symport, reversible
   D-Glucuronate [extracellular space] + H+ [extracellular space] ⇌ D-Glucuronate [cytosol] + H+ [cytosol]
   Genes: WP_025303869.1 or WP_025304199.1 or WP_025304349.1

33. L-glutamine transport via ABC system, EC 3.6.3.21
   ATP [cytosol] + H2O [cytosol] + L-Glutamine [extracellular space] → ADP [cytosol] + L-Glutamine [cytosol] + H+ [cytosol] + Phosphate [cytosol]
   Genes: (glnH [WP_004939223_1] and glnQ [WP_004939230_1] and WP_019454487.1) or (WP_025301617.1 and WP_025302791.1 and WP_049204754.1) or (WP_004933841.1 and WP_025301617.1 and WP_025304747.1 and WP_025304748.1)

34. L-glutamate transport via ABC system, EC 3.6.3.21
   ATP [cytosol] + H2O [cytosol] + L-Glutamate [extracellular space] → ADP [cytosol] + L-Glutamate [cytosol] + H+ [cytosol] + Phosphate [cytosol]
   Genes: (WP_025301617.1 and WP_049204754.1) or (WP_019454074.1 and WP_025301847.1 and WP_025301848.1 and WP_025301849.1)

35. L glutamate transport via proton symport  reversible
   L-Glutamate [extracellular space] + H+ [extracellular space] ⇌ L-Glutamate [cytosol] + H+ [cytosol]
   Genes: WP_025304956.1

36. Na+/glutamate symport
   L-Glutamate [extracellular space] + Sodium [extracellular space] → L-Glutamate [cytosol] + Sodium [cytosol]
   Genes: WP_025302598.1 or WP_025304708.1

37. Glycerol 3 phosphate transport in via proton symport
   Glycerol 3-phosphate [extracellular space] + H+ [extracellular space] → Glycerol 3-phosphate [cytosol] + H+ [cytosol]
   Genes: WP_025304834.1

38. Glycine betaine transport via proton symport, reversible
   Glycine betaine [extracellular space] + H+ [extracellular space] ⇌ Glycine betaine [cytosol] + H+ [cytosol]
   Genes: WP_025304182.1

39. Glycerol-3-phosphate : phosphate antiporter
   Phosphate [cytosol] + Glycerol 3-phosphate [extracellular space] → Glycerol 3-phosphate [cytosol] + Phosphate [extracellular space]
   Genes: WP_025304834.1 or WP_025304883.1

40. Hexadecanoate transport via proton symport
   H+ [extracellular space] + Hexadecanoate (n-C16:0) [extracellular space] → H+ [cytosol] + Hexadecanoate (n-C16:0) [cytosol]
   Genes: WP_038629776.1

41. Hexadecanoate transport via proton symport
   H+ [periplasm] + Hexadecanoate (n-C16:0) [periplasm] → H+ [cytosol] + Hexadecanoate (n-C16:0) [cytosol]
   Genes: WP_038629776.1 or WP_044032106.1

42. Hexanesulfonate transport via ABC system
   ATP [cytosol] + H2O [cytosol] + Hexanesulfonate [extracellular space] → ADP [cytosol] + H+ [cytosol] + Phosphate [cytosol] + Hexanesulfonate [cytosol]

43. Mercury transport
   Hg2+ [extracellular space] ⇌ Hg2+ [cytosol]

44. L-histidine transport via ABC system, EC 3.6.3.21
   ATP [cytosol] + H2O [cytosol] + L-Histidine [extracellular space] → ADP [cytosol] + H+ [cytosol] + L-Histidine [cytosol] + Phosphate [cytosol]
   Genes: hisP [WP_004936098_1] and WP_025303685.1 and WP_025303686.1 and WP_025303687.1

45. L histidine reversible transport via proton symport
   H+ [extracellular space] + L-Histidine [extracellular space] ⇌ H+ [cytosol] + L-Histidine [cytosol]
   Genes: WP_025304234.1

46. Ydroxyphenylacetate transport in via proton symporter
   H+ [extracellular space] + 4-Hydroxyphenylacetate [extracellular space] ⇌ H+ [cytosol] + 4-Hydroxyphenylacetate [cytosol]
   Genes: QRD25_RS11210 [WP_004938595_1]

47. Hydroquinone transport inout via proton symport
   H+ [extracellular space] + Hydroquinone [extracellular space] ⇌ H+ [cytosol] + Hydroquinone [cytosol]

48. L isoleucine reversible transport via proton symport
   H+ [extracellular space] + L-Isoleucine [extracellular space] ⇌ H+ [cytosol] + L-Isoleucine [cytosol]
   Genes: WP_025301742.1

49. Inosine transport in via proton symport
   H+ [extracellular space] + Inosine [extracellular space] → H+ [cytosol] + Inosine [cytosol]
   Genes: WP_025302198.1 or WP_025304296.1

50. L leucine reversible transport via proton symport
   H+ [extracellular space] + L-Leucine [extracellular space] ⇌ H+ [cytosol] + L-Leucine [cytosol]
   Genes: WP_025301742.1

51. L-leucine transport in via sodium symport
   L-Leucine [periplasm] + Sodium [periplasm] ⇌ L-Leucine [cytosol] + Sodium [cytosol]
   Genes: WP_025301742.1

52. L lysine transport out via proton antiport reversible
   L-Lysine [cytosol] + H+ [extracellular space] → H+ [cytosol] + L-Lysine [extracellular space]
   Genes: WP_025302070.1

53. L malate reversible transport via proton symport
   H+ [extracellular space] + L-Malate [extracellular space] ⇌ H+ [cytosol] + L-Malate [cytosol]
   Genes: WP_025301557.1

54. Namalate symporter
   L-Malate [extracellular space] + Sodium [extracellular space] → L-Malate [cytosol] + Sodium [cytosol]
   Genes: WP_016928018.1

55. Maltose transport via ABC system, EC 3.6.3.19
   ATP [cytosol] + H2O [cytosol] + Maltose [extracellular space] → ADP [cytosol] + H+ [cytosol] + Maltose [cytosol] + Phosphate [cytosol]
   Genes: WP_025304461.1 and WP_025304462.1 and WP_025304464.1 and WP_025304465.1 and WP_025304466.1

56. Maltohexaose transport via ABC system
   ATP [cytosol] + H2O [cytosol] + Maltohexaose [extracellular space] → ADP [cytosol] + H+ [cytosol] + Maltohexaose [cytosol] + Phosphate [cytosol]
   Genes: WP_025304461.1 and WP_025304462.1 and WP_025304464.1 and WP_025304465.1 and WP_025304466.1

57. Maltotriose transport via ABC system, EC 3.6.3
   ATP [cytosol] + H2O [cytosol] + Maltotriose [extracellular space] → ADP [cytosol] + H+ [cytosol] + Maltotriose [cytosol] + Phosphate [cytosol]
   Genes: WP_025304461.1 and WP_025304462.1 and WP_025304464.1 and WP_025304465.1 and WP_025304466.1

58. D-mannose transport via PEP:Pyr PTS
   Phosphoenolpyruvate [cytosol] + D-Mannose [extracellular space] → D-Mannose 6-phosphate [cytosol] + Pyruvate [cytosol]
   Genes: ptsH [WP_004936458_1] and QRD25_RS13780 [WP_015378156_1] and QRD25_RS13785 [WP_015378157_1] and WP_025303159.1 and WP_025303782.1

59. L-methionine transport via ABC system
   ATP [cytosol] + H2O [cytosol] + L-Methionine [extracellular space] → ADP [cytosol] + H+ [cytosol] + L-Methionine [cytosol] + Phosphate [cytosol]
   Genes: (QRD25_RS18955 [WP_004932010_1] and metN [WP_004932012_1] and WP_025304010.1) or (QRD25_RS06600 [WP_004939505_1] and WP_025302006.1 and WP_025302007.1)

60. Magnesium transport in/out via permease (no H+)
   Magnesium [extracellular space] → Magnesium [cytosol]
   Genes: WP_025302200.1 or WP_025302940.1 or WP_025303851.1

61. Manganese transport via ABC system, EC 3.6.3.35
   ATP [cytosol] + H2O [cytosol] + Mn2+ [extracellular space] → ADP [cytosol] + H+ [cytosol] + Mn2+ [cytosol] + Phosphate [cytosol]
   Genes: WP_025303105.1 or (WP_025301780.1 and WP_025301781.1 and WP_025301782.1)

62. Mannitol transport via PEP:Pyr PTS
   Phosphoenolpyruvate [cytosol] + D-Mannitol [extracellular space] → D-Mannitol 1-phosphate [cytosol] + Pyruvate [cytosol]
   Genes: ptsH [WP_004936458_1] and WP_025303782.1 and WP_025304781.1

63. Manganese transport in via proton symport
   H+ [extracellular space] + Mn2+ [extracellular space] → H+ [cytosol] + Mn2+ [cytosol]
   Genes: WP_025302422.1

64. NADH: quinone oxidoreductas, NQR-type
   4 H+ [cytosol] + Sodium [cytosol] + NADH [cytosol] + Ubiquinone-8 [cytosol] → NAD+ [cytosol] + Ubiquinol-8 [cytosol] + 3 H+ [periplasm] + Sodium [periplasm]
   Genes: QRD25_RS04185 [WP_004930232_1] and WP_004930235.1 and WP_016928991.1 and WP_025301667.1 and WP_025301668.1 and WP_025301669.1

65. Nickel transport via ABC system, EC 3.6.3.24
   ATP [cytosol] + H2O [cytosol] + Nickel [extracellular space] → ADP [cytosol] + H+ [cytosol] + Nickel [cytosol] + Phosphate [cytosol]

66. Octadecanoate transport via proton symport
   H+ [extracellular space] + Octadecanoate (n-C18:0) [extracellular space] → H+ [cytosol] + Octadecanoate (n-C18:0) [cytosol]
   Genes: WP_038629776.1

67. Octadecanoate transport via proton symport
   H+ [periplasm] + Octadecanoate (n-C18:0) [periplasm] → H+ [cytosol] + Octadecanoate (n-C18:0) [cytosol]
   Genes: WP_025303725.1

68. Octadecenoate transport via proton symport
   H+ [periplasm] + Octadecenoate (n-C18:1) [periplasm] → H+ [cytosol] + Octadecenoate (n-C18:1) [cytosol]
   Genes: WP_025303725.1

69. L phenylalanine reversible transport via proton symport
   H+ [extracellular space] + L-Phenylalanine [extracellular space] ⇌ H+ [cytosol] + L-Phenylalanine [cytosol]
   Genes: WP_025303166.1 or WP_025304234.1

70. Phosphate transport via ABC system, EC 3.6.3.27
   ATP [cytosol] + H2O [cytosol] + Phosphate [extracellular space] → ADP [cytosol] + H+ [cytosol] + 2 Phosphate [cytosol]
   Genes: WP_004933831.1 and WP_016929615.1 and WP_025304745.1 and WP_025304746.1

71. Phosphate transport in/out via three Na+ symporter
   3 Sodium [extracellular space] + Phosphate [extracellular space] → 3 Sodium [cytosol] + Phosphate [cytosol]
   Genes: WP_016930295.1

72. L-proline transport via ABC system
   ATP [cytosol] + H2O [cytosol] + L-Proline [extracellular space] → ADP [cytosol] + H+ [cytosol] + Phosphate [cytosol] + L-Proline [cytosol]
   Genes: WP_016929846.1 and WP_025303997.1 and WP_025303998.1

73. Putrescine transport via ABC system, EC 3.6.3.31
   ATP [cytosol] + H2O [cytosol] + Putrescine [extracellular space] → ADP [cytosol] + H+ [cytosol] + Phosphate [cytosol] + Putrescine [cytosol]
   Genes: (QRD25_RS18375 [WP_004941378_1] and WP_015378790.1 and WP_025303927.1 and WP_025303928.1) or (WP_025302235.1 and WP_025302236.1 and WP_025302238.1 and WP_038629107.1) or (WP_025302505.1 and WP_025302509.1 and WP_025302510.1 and WP_025302511.1)

74. Agmatine/putrescine antiporter (periplasm)
   Putrescine [cytosol] + Agmatine [periplasm] ⇌ Agmatine [cytosol] + Putrescine [periplasm]
   Genes: WP_025303166.1

75. Raffinose transport in via proton symport
   H+ [extracellular space] + Raffinose [extracellular space] → H+ [cytosol] + Raffinose [cytosol]

76. D-ribose transport via ABC system, EC 3.6.3.17
   ATP [cytosol] + H2O [cytosol] + D-Ribose [extracellular space] → ADP [cytosol] + H+ [cytosol] + Phosphate [cytosol] + D-Ribose [cytosol]
   Genes: WP_025304729.1 and WP_025304730.1 and WP_025304731.1 and WP_025304732.1

77. Ferredoxin:NAD oxidoreductase ( 2 protons traslocation)
   3 H+ [cytosol] + NAD+ [cytosol] + Ferredoxin (reduced form 4:2) [cytosol] → NADH [cytosol] + 2 H+ [extracellular space] + Ferredoxin (oxidized form 4:2) [cytosol]
   Genes: rsxB [WP_004938428_1] and rsxA [WP_004938443_1] and WP_025302682.1 and WP_025302683.1 and WP_025302684.1 and WP_025302686.1

78. L serine reversible transport via proton symport
   H+ [extracellular space] + L-Serine [extracellular space] ⇌ H+ [cytosol] + L-Serine [cytosol]
   Genes: QRD25_RS07915 [WP_004938697_1] or WP_025302876.1

79. SKMt2
   H+ [extracellular space] + Shikimate [extracellular space] ⇌ H+ [cytosol] + Shikimate [cytosol]
   Genes: WP_016930463.1

80. Sulfate transport in via proton symport
   H+ [extracellular space] + Sulfate [extracellular space] → H+ [cytosol] + Sulfate [cytosol]
   Genes: QRD25_RS06085 [WP_025301916_1] or WP_025302490.1

81. Spermidine transport via ABC system, EC 3.6.3.31
   ATP [cytosol] + H2O [cytosol] + Spermidine [extracellular space] → ADP [cytosol] + H+ [cytosol] + Phosphate [cytosol] + Spermidine [cytosol]
   Genes: (QRD25_RS18375 [WP_004941378_1] and WP_015378790.1 and WP_025303927.1 and WP_025303928.1) or (WP_025302505.1 and WP_025302509.1 and WP_025302510.1 and WP_025302511.1)

82. Sulfur diffusion
   Sulfur [extracellular space] ⇌ Sulfur [cytosol]
   Genes: none (spontaneous)

83. Succinate efflux via proton symport
   H+ [cytosol] + Succinate [cytosol] → H+ [extracellular space] + Succinate [extracellular space]
   Genes: WP_025302161.1

84. Tartrate/succinate antiporter
   Succinate [cytosol] + L-tartrate [extracellular space] ⇌ L-tartrate [cytosol] + Succinate [extracellular space]
   Genes: WP_025303313.1

85. Sulfate transport via ABC system, EC 3.6.3.25
   ATP [cytosol] + H2O [cytosol] + Sulfate [extracellular space] → ADP [cytosol] + H+ [cytosol] + Phosphate [cytosol] + Sulfate [cytosol]
   Genes: WP_025303055.1 or (WP_025301935.1 and WP_025303787.1 and WP_025303788.1 and WP_025303789.1) or (WP_025301935.1 and WP_025303781.1 and WP_025303787.1 and WP_025303788.1 and WP_025304669.1)

86. Taurine transport via ABC system, EC 3.6.3.36
   ATP [cytosol] + H2O [cytosol] + Taurine [extracellular space] → ADP [cytosol] + H+ [cytosol] + Phosphate [cytosol] + Taurine [cytosol]
   Genes: WP_025304510.1 and WP_025304511.1 and WP_025304512.1

87. Thymidine transport in via proton symport
   H+ [extracellular space] + Thymidine [extracellular space] → H+ [cytosol] + Thymidine [cytosol]
   Genes: QRD25_RS17285 [WP_004936373_1] or WP_025304296.1 or WP_038630188.1

88. Trehalose transport via PEP:Pyr PTS, EC 2.7.1.69
   Phosphoenolpyruvate [cytosol] + Trehalose [extracellular space] → Pyruvate [cytosol] + Alpha,alpha'-Trehalose 6-phosphate [cytosol]
   Genes: ptsH [WP_004936458_1] and crr [WP_004936467_1] and WP_025303782.1 and WP_025305107.1

89. L tryptophan reversible transport via proton symport
   H+ [extracellular space] + L-Tryptophan [extracellular space] ⇌ H+ [cytosol] + L-Tryptophan [cytosol]
   Genes: WP_025304234.1

90. Thiosulfate transport via ABC system, EC 3.6.3.25
   ATP [cytosol] + H2O [cytosol] + Thiosulfate [extracellular space] → ADP [cytosol] + H+ [cytosol] + Phosphate [cytosol] + Thiosulfate [cytosol]
   Genes: WP_025303055.1 or (WP_025301935.1 and WP_025303787.1 and WP_025303788.1 and WP_025303789.1) or (WP_025301935.1 and WP_025303787.1 and WP_025303788.1 and WP_025304669.1)

91. Tetradecanoate transport via proton symport
   H+ [extracellular space] + Tetradecanoate (n-C14:0) [extracellular space] → H+ [cytosol] + Tetradecanoate (n-C14:0) [cytosol]
   Genes: WP_038629776.1

92. Tetradecanoate transport via proton symport
   H+ [periplasm] + Tetradecanoate (n-C14:0) [periplasm] → H+ [cytosol] + Tetradecanoate (n-C14:0) [cytosol]
   Genes: WP_025303732.1

93. L tyrosine reversible transport via proton symport
   H+ [extracellular space] + L-Tyrosine [extracellular space] ⇌ H+ [cytosol] + L-Tyrosine [cytosol]
   Genes: WP_025303166.1 or WP_025304234.1

94. Uracil transport in via proton symport
   H+ [extracellular space] + Uracil [extracellular space] → H+ [cytosol] + Uracil [cytosol]
   Genes: WP_016926727.1

95. Urate permease
   H+ [extracellular space] + Urate [extracellular space] ⇌ H+ [cytosol] + Urate [cytosol]

96. L valine reversible transport via proton symport
   H+ [extracellular space] + L-Valine [extracellular space] ⇌ H+ [cytosol] + L-Valine [cytosol]
   Genes: WP_025301742.1

97. Xanthine transport in via proton symport
   H+ [extracellular space] + Xanthine [extracellular space] → H+ [cytosol] + Xanthine [cytosol]
   Genes: WP_025304709.1

98. D-xylose transport via ABC system
   ATP [cytosol] + H2O [cytosol] + D-Xylose [extracellular space] → ADP [cytosol] + H+ [cytosol] + Phosphate [cytosol] + D-Xylose [cytosol]
   Genes: WP_025303519.1 and WP_025304131.1 and QRD25_RS19720 [WP_025304134_1]

99. D-xylose transport in via proton symport
   H+ [extracellular space] + D-Xylose [extracellular space] → H+ [cytosol] + D-Xylose [cytosol]
   Genes: WP_025303419.1 or WP_025304580.1

100. Formate transport in via proton symport
   Formate [extracellular space] + H+ [extracellular space] → Formate [cytosol] + H+ [cytosol]
   Genes: WP_019454548.1 or WP_025303763.1

101. Formate transport via diffusion
   Formate [cytosol] → Formate [extracellular space]
   Genes: WP_019454548.1

102. Nitrite transport in via proton symport, reversible
   H+ [extracellular space] + Nitrite [extracellular space] ⇌ H+ [cytosol] + Nitrite [cytosol]
   Genes: WP_025303214.1 or WP_025304532.1

103. Nitrate transport in via nitrite antiport
   Nitrite [cytosol] + Nitrate [extracellular space] → Nitrate [cytosol] + Nitrite [extracellular space]
   Genes: WP_025303214.1

104. Zinc transport out via antiport
   Zinc [cytosol] + H+ [extracellular space] + Potassium [extracellular space] → H+ [cytosol] + Potassium [cytosol] + Zinc [extracellular space]
   Genes: WP_025301914.1

105. Zinc transport via ABC system, EC 3.6.3.5
   ATP [cytosol] + H2O [cytosol] + Zinc [extracellular space] → ADP [cytosol] + H+ [cytosol] + Phosphate [cytosol] + Zinc [cytosol]
   Genes: WP_025303105.1 or (WP_025301780.1 and WP_025301781.1 and WP_025301782.1)

Genes: WP_025301734.1, WP_025302292.1, WP_025303175.1, WP_025303634.1, ptsH, crr, WP_016928184.1, WP_025303782.1, QRD25_RS17285, WP_025302198.1, WP_025304296.1, WP_038630188.1, WP_025303166.1, WP_025303419.1, WP_019454074.1, WP_025301847.1, WP_025301848.1, WP_025301849.1, WP_025304956.1, WP_025303372.1, WP_025301914.1, WP_025303994.1, WP_025302200.1, WP_025304267.1, WP_025302451.1, WP_025302335.1, WP_025302876.1, WP_025303732.1, WP_025304554.1, WP_025302175.1, WP_025304583.1, WP_025301980.1, WP_025301981.1, WP_025301982.1, WP_025302134.1, WP_025303466.1, WP_025302634.1, WP_025303233.1, WP_019454548.1, WP_025303763.1, WP_004937036.1, WP_025303541.1, WP_025303543.1, WP_025301557.1, WP_025303066.1, mglC, mglA, WP_025302149.1, WP_025304205.1, WP_025301814.1, WP_025303869.1, WP_025304199.1, WP_025304349.1, QRD25_RS13780, QRD25_RS13785, WP_025303159.1, gntT, WP_025301795.1, WP_025302093.1, WP_025302694.1, glnH, glnQ, WP_019454487.1, WP_025301617.1, WP_025302791.1, WP_049204754.1, WP_004933841.1, WP_025304747.1, WP_025304748.1, WP_025302598.1, WP_025304708.1, WP_025304834.1, WP_025304182.1, WP_025304883.1, WP_038629776.1, WP_044032106.1, hisP, WP_025303685.1, WP_025303686.1, WP_025303687.1, WP_025304234.1, QRD25_RS11210, WP_025301742.1, WP_025302070.1, WP_016928018.1, WP_025304461.1, WP_025304462.1, WP_025304464.1, WP_025304465.1, WP_025304466.1, QRD25_RS18955, metN, WP_025304010.1, QRD25_RS06600, WP_025302006.1, WP_025302007.1, WP_025302940.1, WP_025303851.1, WP_025303105.1, WP_025301780.1, WP_025301781.1, WP_025301782.1, WP_025304781.1, WP_025302422.1, QRD25_RS04185, WP_004930235.1, WP_016928991.1, WP_025301667.1, WP_025301668.1, WP_025301669.1, WP_025303214.1, WP_025304532.1, WP_025303725.1, WP_004933831.1, WP_016929615.1, WP_025304745.1, WP_025304746.1, WP_016930295.1, WP_016929846.1, WP_025303997.1, WP_025303998.1, QRD25_RS18375, WP_015378790.1, WP_025303927.1, WP_025303928.1, WP_025302235.1, WP_025302236.1, WP_025302238.1, WP_038629107.1, WP_025302505.1, WP_025302509.1, WP_025302510.1, WP_025302511.1, WP_025304729.1, WP_025304730.1, WP_025304731.1, WP_025304732.1, rsxB, rsxA, WP_025302682.1, WP_025302683.1, WP_025302684.1, WP_025302686.1, QRD25_RS07915, WP_016930463.1, QRD25_RS06085, WP_025302490.1, WP_025302161.1, WP_025303055.1, WP_025301935.1, WP_025303787.1, WP_025303788.1, WP_025303789.1, WP_025303781.1, WP_025304669.1, WP_025303313.1, WP_025304510.1, WP_025304511.1, WP_025304512.1, WP_025305107.1, WP_016926727.1, WP_025304709.1, WP_025303519.1, WP_025304131.1, QRD25_RS19720, WP_025304580.1